Pathway: Pentose phosphate pathway - Cutibacterium acnes 266
KEGG pathway paw00030
Organism: Cutibacterium acnes 266 (Prokaryotes > Bacteria > Actinomycetota > Cutibacterium)
Genes are placed on KEGG's reference pathway by orthology. The organism may not use every step.
Class: Metabolism > Carbohydrate metabolism

The pentose phosphate pathway is a process of glucose turnover that produces NADPH as reducing equivalents and pentoses as essential parts of nucleotides. There are two different phases in the pathway. One is irreversible oxidative phase in which glucose-6P is converted to ribulose-5P by oxidative decarboxylation, and NADPH is generated. The other is reversible non-oxidative phase in which phosphorylated sugars are interconverted to generate xylulose-5P, ribulose-5P, and ribose-5P. Phosphoribosyl pyrophosphate (PRPP) formed from ribose-5P is an activated compound used in the biosynthesis of histidine and purine/pyrimidine nucleotides. This pathway map also shows the Entner-Doudoroff pathway where 6-P-gluconate is dehydrated and then cleaved into pyruvate and glyceraldehyde-3P.

## Pentose phosphate pathway (Pentose phosphate cycle) (module M00004, complete in this genome)
(1) beta-D-Glucose 6-phosphate => D-Glucono-1,5-lactone 6-phosphate. beta-D-Glucose 6-phosphate + NADP+ <=> D-Glucono-1,5-lactone 6-phosphate + NADPH + H+ (R02736, EC 1.1.1.363, 1.1.1.49). Catalysed by glucose-6-phosphate 1-dehydrogenase: zwf (PAZ_c16510). Alternatively: beta-D-Glucose 6-phosphate + NAD+ <=> D-Glucono-1,5-lactone 6-phosphate + NADH + H+ (R10907, EC 1.1.1.363). Catalysed by glucose-6-phosphate 1-dehydrogenase: zwf.
(2) D-Glucono-1,5-lactone 6-phosphate => 6-Phospho-D-gluconate. D-Glucono-1,5-lactone 6-phosphate + H2O <=> 6-Phospho-D-gluconate (R02035, EC 3.1.1.31). Catalysed by 6-phosphogluconolactonase: pgl (PAZ_c16530); 6-phosphogluconolactonase: PAZ_c16130.
(3) 6-Phospho-D-gluconate => D-Ribulose 5-phosphate. 6-Phospho-D-gluconate + NADP+ <=> D-Ribulose 5-phosphate + CO2 + NADPH + H+ (R01528, EC 1.1.1.44). Catalysed by 6-phosphogluconate dehydrogenase: gnd (PAZ_c16870). Alternatively: 6-Phospho-D-gluconate + NAD+ <=> D-Ribulose 5-phosphate + CO2 + NADH + H+ (R10221, EC 1.1.1.343). Catalysed by 6-phosphogluconate dehydrogenase: gnd.
(4) D-Ribulose 5-phosphate <=> D-Xylulose 5-phosphate (R01529, EC 5.1.3.1). Catalysed by ribulose-phosphate 3-epimerase: rpe (PAZ_c12480).
(5) From the product of step 3: D-Ribulose 5-phosphate <=> D-Ribose 5-phosphate. D-Ribose 5-phosphate <=> D-Ribulose 5-phosphate (R01056, EC 5.3.1.6). Catalysed by ribose 5-phosphate isomerase B: rpiB2 (PAZ_c24240), rpiB1 (PAZ_c16810).
(6) D-Ribose 5-phosphate + D-Xylulose 5-phosphate <=> Sedoheptulose 7-phosphate + D-Glyceraldehyde 3-phosphate. Sedoheptulose 7-phosphate + D-Glyceraldehyde 3-phosphate <=> D-Ribose 5-phosphate + D-Xylulose 5-phosphate (R01641, EC 2.2.1.1). Catalysed by transketolase: tkt (PAZ_c24170).
(7) Sedoheptulose 7-phosphate + D-Glyceraldehyde 3-phosphate <=> D-Erythrose 4-phosphate + D-Fructose 6-phosphate (R08575, EC 2.2.1.2). Catalysed by transaldolase: PAZ_c04700.
(8) D-Erythrose 4-phosphate + D-Xylulose 5-phosphate <=> D-Fructose 6-phosphate + D-Glyceraldehyde 3-phosphate. D-Fructose 6-phosphate + D-Glyceraldehyde 3-phosphate <=> D-Erythrose 4-phosphate + D-Xylulose 5-phosphate (R01067, EC 2.2.1.1). Catalysed by transketolase: tkt.
(9) D-Fructose 6-phosphate <=> alpha-D-Glucose 6-phosphate. alpha-D-Glucose 6-phosphate <=> D-Fructose 6-phosphate (R13199, EC 5.3.1.9). Catalysed by glucose-6-phosphate isomerase: pgi (PAZ_c22110).
(10) alpha-D-Glucose 6-phosphate <=> beta-D-Glucose 6-phosphate (R02739, EC 5.3.1.9). Catalysed by glucose-6-phosphate isomerase: pgi.

## Formaldehyde assimilation, ribulose monophosphate pathway (module M00345, partly present)
(1) D-Ribulose 5-phosphate + Formaldehyde <=> D-arabino-Hex-3-ulose 6-phosphate. Reaction R05338. No gene is listed for this step.
(2) D-arabino-Hex-3-ulose 6-phosphate <=> D-Fructose 6-phosphate. Reaction R05339. No gene is listed for this step.
(3) D-Fructose 6-phosphate => D-Fructose 1,6-bisphosphate. ATP + D-Fructose 6-phosphate <=> ADP + D-Fructose 1,6-bisphosphate (R00756, EC 2.7.1.11). Catalysed by 6-phosphofructokinase 1: pfkA2 (PAZ_c23600); 6-phosphofructokinase 2: fruK (PAZ_c01550); ATP-dependent phosphofructokinase / diphosphate-dependent phosphofructokinase: pfkA1 (PAZ_c00970).
(4) D-Fructose 1,6-bisphosphate <=> D-Glyceraldehyde 3-phosphate. D-Fructose 1,6-bisphosphate <=> Glycerone phosphate + D-Glyceraldehyde 3-phosphate (R01068, EC 4.1.2.13). Catalysed by fructose-bisphosphate aldolase, class I: fda (PAZ_c21120); fructose-bisphosphate aldolase, class II: fba (PAZ_c21000).

## Further reactions
2-Dehydro-3-deoxy-6-phospho-D-gluconate <=> D-Glyceraldehyde 3-phosphate + Pyruvate (R05605, EC 4.1.2.14). Catalysed by 2-dehydro-3-deoxyphosphogluconate aldolase / (4S)-4-hydroxy-2-oxoglutarate aldolase: eda (PAZ_c03880), PAZ_c22130.
D-Ribose 5-phosphate <=> 5-Phospho-alpha-D-ribose 1-diphosphate. ATP + D-Ribose 5-phosphate <=> AMP + 5-Phospho-alpha-D-ribose 1-diphosphate (R01049, EC 2.7.6.1). Catalysed by ribose-phosphate pyrophosphokinase: prs (PAZ_c05600).
2-Dehydro-3-deoxy-D-gluconate => 2-Dehydro-3-deoxy-6-phospho-D-gluconate. ATP + 2-Dehydro-3-deoxy-D-gluconate <=> ADP + 2-Dehydro-3-deoxy-6-phospho-D-gluconate (R01541, EC 2.7.1.45). Catalysed by 2-dehydro-3-deoxygluconokinase: PAZ_c03870, kdgK (PAZ_c09190).
D-Fructose 6-phosphate <=> D-Fructose 1,6-bisphosphate. Diphosphate + D-Fructose 6-phosphate <=> Orthophosphate + D-Fructose 1,6-bisphosphate (R00764, EC 2.7.1.90). Catalysed by diphosphate-dependent phosphofructokinase: pfp (PAZ_c11390); ATP-dependent phosphofructokinase / diphosphate-dependent phosphofructokinase: pfkA1.
alpha-D-Glucose 6-phosphate <=> beta-D-Fructose 6-phosphate (R02740, EC 5.3.1.9). Catalysed by glucose-6-phosphate isomerase: pgi.
D-Ribose <=> D-Ribose 5-phosphate. ATP + D-Ribose <=> ADP + D-Ribose 5-phosphate (R01051, EC 2.7.1.15). Catalysed by ribokinase: rbsK1 (PAZ_c00190), rbsK2 (PAZ_c12620).
alpha-D-Ribose 1-phosphate <=> D-Ribose 5-phosphate (R01057, EC 5.4.2.2). Catalysed by phosphoglucomutase: pgm (PAZ_c11540).
2-Deoxy-D-ribose 5-phosphate <=> D-Glyceraldehyde 3-phosphate. 2-Deoxy-D-ribose 5-phosphate <=> D-Glyceraldehyde 3-phosphate + Acetaldehyde (R01066, EC 4.1.2.4). Catalysed by deoxyribose-phosphate aldolase: deoC1 (PAZ_c12650), deoC2 (PAZ_c21320).
Deoxyribose <=> 2-Deoxy-D-ribose 5-phosphate. 2-Deoxy-D-ribose 5-phosphate + ADP <=> Deoxyribose + ATP (R02750, EC 2.7.1.15, 2.7.1.229). Catalysed by ribokinase: rbsK1, rbsK2.

## Modules complete in this genome
Glucuronate degradation, glucuronate => pyruvate + glyceraldehyde-3P (M00061)
Pentose phosphate pathway (Pentose phosphate cycle) (M00004)
PRPP biosynthesis, ribose-5P => PRPP (M00005)
Pentose phosphate pathway, oxidative phase, glucose-6P => ribulose-5P (M00006)
Pentose phosphate pathway, non-oxidative phase, fructose-6P => ribose-5P (M00007)
